A KEGG organism pathway
Organism: Pocillopora damicornis (lace coral) (Eukaryotes > Animals > other Eumetazoa > Cnidarians) (part 2 of 10)
Genes are placed on KEGG's reference pathway by orthology. The organism may not use every step.

## Reaction sequence 7
(7) 3-(Imidazol-4-yl)-2-oxopropyl phosphate <=> L-Histidinol phosphate. L-Histidinol phosphate + 2-Oxoglutarate <=> 3-(Imidazol-4-yl)-2-oxopropyl phosphate + L-Glutamate (R03243, EC 2.6.1.9). Catalysed by histidinol-phosphate aminotransferase: 113677090.
(8) L-Histidinol phosphate <=> L-Histidinol. L-Histidinol phosphate + H2O <=> L-Histidinol + Orthophosphate (R03013, EC 3.1.3.15). Catalysed by histidinol-phosphatase (PHP family): 113678161.
(9) L-Histidinol <=> L-Histidinal. L-Histidinol + NAD+ <=> L-Histidinal + NADH + H+ (R03012, EC 1.1.1.23). Catalysed by phosphoribosyl-ATP pyrophosphohydrolase / phosphoribosyl-AMP cyclohydrolase / histidinol dehydrogenase: 113676644.
(10) L-Histidinal <=> L-Histidine. L-Histidinal + H2O + NAD+ <=> L-Histidine + NADH + H+ (R01163, EC 1.1.1.23). Catalysed by phosphoribosyl-ATP pyrophosphohydrolase / phosphoribosyl-AMP cyclohydrolase / histidinol dehydrogenase: 113676644.

## Reaction sequence 8 (genes listed for only part of it)
(1) 5-Phospho-alpha-D-ribose 1-diphosphate + L-Glutamine <=> 5-Phosphoribosylamine. 5-Phosphoribosylamine + Diphosphate + L-Glutamate <=> L-Glutamine + 5-Phospho-alpha-D-ribose 1-diphosphate + H2O (R01072, EC 2.4.2.14). Catalysed by amidophosphoribosyltransferase: 113666334.
(2) 5-Phosphoribosylamine <=> 5'-Phosphoribosylglycinamide. ATP + 5-Phosphoribosylamine + Glycine <=> ADP + Orthophosphate + 5'-Phosphoribosylglycinamide (R04144, EC 6.3.4.13). Catalysed by phosphoribosylamine--glycine ligase / phosphoribosylglycinamide formyltransferase / phosphoribosylformylglycinamidine cyclo-ligase: 113666788.
(3) 5'-Phosphoribosylglycinamide <=> 5'-Phosphoribosyl-N-formylglycinamide. 10-Formyltetrahydrofolate + 5'-Phosphoribosylglycinamide <=> Tetrahydrofolate + 5'-Phosphoribosyl-N-formylglycinamide (R04325, EC 2.1.2.2). Catalysed by phosphoribosylamine--glycine ligase / phosphoribosylglycinamide formyltransferase / phosphoribosylformylglycinamidine cyclo-ligase: 113666788.
(4) 5'-Phosphoribosyl-N-formylglycinamide <=> 2-(Formamido)-N1-(5'-phosphoribosyl)acetamidine. ATP + 5'-Phosphoribosyl-N-formylglycinamide + L-Glutamine + H2O <=> ADP + Orthophosphate + 2-(Formamido)-N1-(5'-phosphoribosyl)acetamidine + L-Glutamate (R04463, EC 6.3.5.3). Catalysed by phosphoribosylformylglycinamidine synthase: 113686451.
(5) 2-(Formamido)-N1-(5'-phosphoribosyl)acetamidine <=> Aminoimidazole ribotide. ATP + 2-(Formamido)-N1-(5'-phosphoribosyl)acetamidine <=> ADP + Orthophosphate + Aminoimidazole ribotide (R04208, EC 6.3.3.1). Catalysed by phosphoribosylamine--glycine ligase / phosphoribosylglycinamide formyltransferase / phosphoribosylformylglycinamidine cyclo-ligase: 113666788.
(6) Aminoimidazole ribotide <=> 5-Carboxyamino-1-(5-phospho-D-ribosyl)imidazole. Reaction R07404. No gene is listed for this step.
(7) 5-Carboxyamino-1-(5-phospho-D-ribosyl)imidazole <=> 1-(5-Phospho-D-ribosyl)-5-amino-4-imidazolecarboxylate. Reaction R07405. No gene is listed for this step.
Alternative to steps 6-7: Aminoimidazole ribotide <=> 1-(5-Phospho-D-ribosyl)-5-amino-4-imidazolecarboxylate. 1-(5-Phospho-D-ribosyl)-5-amino-4-imidazolecarboxylate <=> Aminoimidazole ribotide + CO2 (R04209, EC 4.1.1.21). Catalysed by phosphoribosylaminoimidazole carboxylase / phosphoribosylaminoimidazole-succinocarboxamide synthase: 113666335.
(8) 1-(5-Phospho-D-ribosyl)-5-amino-4-imidazolecarboxylate <=> 1-(5'-Phosphoribosyl)-5-amino-4-(N-succinocarboxamide)-imidazole. ATP + 1-(5-Phospho-D-ribosyl)-5-amino-4-imidazolecarboxylate + L-Aspartate <=> ADP + Orthophosphate + 1-(5'-Phosphoribosyl)-5-amino-4-(N-succinocarboxamide)-imidazole (R04591, EC 6.3.2.6). Catalysed by phosphoribosylaminoimidazole carboxylase / phosphoribosylaminoimidazole-succinocarboxamide synthase: 113666335.
(9) 1-(5'-Phosphoribosyl)-5-amino-4-(N-succinocarboxamide)-imidazole <=> 1-(5'-Phosphoribosyl)-5-amino-4-imidazolecarboxamide. 1-(5'-Phosphoribosyl)-5-amino-4-(N-succinocarboxamide)-imidazole <=> Fumarate + 1-(5'-Phosphoribosyl)-5-amino-4-imidazolecarboxamide (R04559, EC 4.3.2.2). Catalysed by adenylosuccinate lyase: 113683631.
(10) 1-(5'-Phosphoribosyl)-5-amino-4-imidazolecarboxamide <=> 1-(5'-Phosphoribosyl)-5-formamido-4-imidazolecarboxamide. 10-Formyltetrahydrofolate + 1-(5'-Phosphoribosyl)-5-amino-4-imidazolecarboxamide <=> Tetrahydrofolate + 1-(5'-Phosphoribosyl)-5-formamido-4-imidazolecarboxamide (R04560, EC 2.1.2.3). Catalysed by phosphoribosylaminoimidazolecarboxamide formyltransferase / IMP cyclohydrolase: 113666538.
(11) 1-(5'-Phosphoribosyl)-5-formamido-4-imidazolecarboxamide <=> IMP. IMP + H2O <=> 1-(5'-Phosphoribosyl)-5-formamido-4-imidazolecarboxamide (R01127, EC 3.5.4.10). Catalysed by phosphoribosylaminoimidazolecarboxamide formyltransferase / IMP cyclohydrolase: 113666538.

## Reaction sequence 9
(1) Oxaloacetate <=> Phosphoenolpyruvate. GTP + Oxaloacetate <=> GDP + Phosphoenolpyruvate + CO2 (R00431, EC 4.1.1.32). Catalysed by phosphoenolpyruvate carboxykinase (GTP): 113675753, 113684485. Alternatively: ITP + Oxaloacetate <=> IDP + Phosphoenolpyruvate + CO2 (R00726, EC 4.1.1.32). Catalysed by phosphoenolpyruvate carboxykinase (GTP): 113675753, 113684485.
(2) Phosphoenolpyruvate <=> 2-Phospho-D-glycerate. Reaction R00658 (113664229, 113676465), as in step 9 of reaction sequence 5.
(3) 2-Phospho-D-glycerate <=> 3-Phospho-D-glycerate. Reaction R01518 (113670039), as in step 8 of reaction sequence 5.
(4) 3-Phospho-D-glycerate <=> 3-Phospho-D-glyceroyl phosphate. Reaction R01512 (113680378), as in step 7 of reaction sequence 5.
(5) 3-Phospho-D-glyceroyl phosphate <=> D-Glyceraldehyde 3-phosphate. Reaction R01061 (113680495), as in step 6 of reaction sequence 5.
(6) D-Glyceraldehyde 3-phosphate <=> Glycerone phosphate. Reaction R01015 (113669145), as in step 5 of reaction sequence 5.
(7) Glycerone phosphate + D-Glyceraldehyde 3-phosphate <=> D-Fructose 1,6-bisphosphate. Reaction R01068 (113685665), as in step 4 of reaction sequence 5.
(8) D-Fructose 1,6-bisphosphate <=> D-Fructose 6-phosphate. D-Fructose 1,6-bisphosphate + H2O <=> D-Fructose 6-phosphate + Orthophosphate (R00762, EC 3.1.3.11). Catalysed by fructose-1,6-bisphosphatase I: 113675599.

## Reaction sequence 10
(1) AMP <=> IMP. AMP + H2O <=> IMP + Ammonia (R00181, EC 3.5.4.6). Catalysed by AMP deaminase: 113678714.
(2) IMP <=> Inosine. IMP + H2O <=> Inosine + Orthophosphate (R01126, EC 3.1.3.5). Catalysed by 5'-nucleotidase: 113674298, 113680260; 5'-nucleotidase: 113678881.
(3) From the substrate of step 1: AMP <=> Adenosine. AMP + H2O <=> Adenosine + Orthophosphate (R00183, EC 3.1.3.5). Catalysed by 5'-nucleotidase: 113674298, 113680260; 5'-nucleotidase: 113678881.
(4) Adenosine <=> Inosine. Adenosine + H2O <=> Inosine + Ammonia (R01560, EC 3.5.4.4). Catalysed by adenosine deaminase: 113664949; purine-nucleoside/S-methyl-5'-thioadenosine phosphorylase / adenosine deaminase: 113681546.
(5) Inosine <=> Hypoxanthine. Inosine + Orthophosphate <=> Hypoxanthine + alpha-D-Ribose 1-phosphate (R01863, EC 2.4.2.1). Catalysed by purine-nucleoside phosphorylase: 113667076; purine-nucleoside/S-methyl-5'-thioadenosine phosphorylase / adenosine deaminase: 113681546.
(6) Hypoxanthine <=> Xanthine. Hypoxanthine + NAD+ + H2O <=> Xanthine + NADH + H+ (R01768, EC 1.17.1.4). Catalysed by xanthine dehydrogenase/oxidase: 113664414, 113669307, 113684296. Alternatively: Hypoxanthine + Oxygen + H2O <=> Xanthine + Hydrogen peroxide (R01769, EC 1.17.3.2). Catalysed by xanthine dehydrogenase/oxidase: 113664414, 113669307, 113684296.
(7) Xanthine <=> Urate. Xanthine + NAD+ + H2O <=> Urate + NADH + H+ (R02103, EC 1.17.1.4). Catalysed by xanthine dehydrogenase/oxidase: 113664414, 113669307, 113684296. Alternatively: Xanthine + H2O + Oxygen <=> Urate + Hydrogen peroxide (R02107, EC 1.17.3.2). Catalysed by xanthine dehydrogenase/oxidase: 113664414, 113669307, 113684296.

## Reaction sequence 11
(1) ADP <=> dADP. dADP + Thioredoxin disulfide + H2O <=> Thioredoxin + ADP (R02017, EC 1.17.4.1). Catalysed by ribonucleoside-diphosphate reductase subunit M1: 113682522; ribonucleoside-diphosphate reductase subunit M2: 113685382, 113686071.
(2) dADP <=> dATP. ATP + dADP <=> ADP + dATP (R01137, EC 2.7.4.6). Catalysed by nucleoside-diphosphate kinase: 113664981, 113668793, 113685211; adenylate/nucleoside-diphosphate kinase: 113665693.
(3) New starting compound: GDP <=> dGDP. dGDP + Thioredoxin disulfide + H2O <=> GDP + Thioredoxin (R02019, EC 1.17.4.1). Catalysed by ribonucleoside-diphosphate reductase subunit M1: 113682522; ribonucleoside-diphosphate reductase subunit M2: 113685382, 113686071.
(4) dGDP <=> dGTP. ATP + dGDP <=> ADP + dGTP (R01857, EC 2.7.4.6). Catalysed by nucleoside-diphosphate kinase: 113664981, 113668793, 113685211; adenylate/nucleoside-diphosphate kinase: 113665693.
(5) New starting compound: CDP <=> dCDP. dCDP + Thioredoxin disulfide + H2O <=> Thioredoxin + CDP (R02024, EC 1.17.4.1). Catalysed by ribonucleoside-diphosphate reductase subunit M1: 113682522; ribonucleoside-diphosphate reductase subunit M2: 113685382, 113686071.
(6) dCDP <=> dCTP. ATP + dCDP <=> ADP + dCTP (R02326, EC 2.7.4.6). Catalysed by nucleoside-diphosphate kinase: 113664981, 113668793, 113685211; adenylate/nucleoside-diphosphate kinase: 113665693.
(7) New starting compound: UDP <=> dUDP. dUDP + Thioredoxin disulfide + H2O <=> Thioredoxin + UDP (R02018, EC 1.17.4.1). Catalysed by ribonucleoside-diphosphate reductase subunit M1: 113682522; ribonucleoside-diphosphate reductase subunit M2: 113685382, 113686071.
(8) dUDP <=> dUTP. ATP + dUDP <=> ADP + dUTP (R02331, EC 2.7.4.6). Catalysed by nucleoside-diphosphate kinase: 113664981, 113668793, 113685211; adenylate/nucleoside-diphosphate kinase: 113665693.

## Reaction sequence 12
(1) Oxaloacetate + Acetyl-CoA <=> Citrate. Citrate + CoA <=> Acetyl-CoA + H2O + Oxaloacetate (R00351, EC 2.3.3.1). Catalysed by citrate synthase: 113684219.
(2) Citrate <=> Isocitrate. Citrate <=> cis-Aconitate + H2O (R01325, EC 4.2.1.3). Catalysed by aconitate hydratase: 113668294, 113670515. Then: Isocitrate <=> cis-Aconitate + H2O (R01900, EC 4.2.1.3). Catalysed by aconitate hydratase: 113668294, 113670515. Alternatively: Citrate <=> Isocitrate (R01324, EC 4.2.1.3). Catalysed by aconitate hydratase: 113668294, 113670515.
(3) Isocitrate <=> 2-Oxoglutarate. Isocitrate + NADP+ <=> Oxalosuccinate + NADPH + H+ (R01899, EC 1.1.1.42). Catalysed by isocitrate dehydrogenase: 113672502, 113672927. Then: Oxalosuccinate <=> 2-Oxoglutarate + CO2 (R00268, EC 1.1.1.42). Catalysed by isocitrate dehydrogenase: 113672502, 113672927. Alternatively: Isocitrate + NADP+ <=> 2-Oxoglutarate + CO2 + NADPH + H+ (R00267, EC 1.1.1.42). Catalysed by isocitrate dehydrogenase: 113672502, 113672927. Alternatively: Isocitrate + NAD+ <=> 2-Oxoglutarate + CO2 + NADH + H+ (R00709, EC 1.1.1.41). Catalysed by isocitrate dehydrogenase (NAD+): 113664282, 113668996, 113680768.

## Reaction sequence 13 (genes listed for only part of it)
(1) UDP-glucose <=> UDP-glucuronate. UDP-glucose + H2O + 2 NAD+ <=> UDP-glucuronate + 2 NADH + 2 H+ (R00286, EC 1.1.1.22). Catalysed by UDPglucose 6-dehydrogenase: 113680517.
(2) UDP-glucuronate <=> beta-D-Glucuronoside. UDP-glucuronate + ROH <=> UDP + beta-D-Glucuronoside (R01383, EC 2.4.1.17). Catalysed by glucuronosyltransferase: 113666766, 113670667, 113671419, 113672610, 113675379, 113676365, 113679949, 113680799.
(3) beta-D-Glucuronoside <=> D-Glucuronate. H2O + beta-D-Glucuronoside <=> D-Glucuronate + Alcohol (R01478, EC 3.2.1.31). Catalysed by beta-glucuronidase: 113665527, 113686499, 113686500.
(4) D-Glucuronate <=> L-Gulonate. L-Gulonate + NADP+ <=> D-Glucuronate + NADPH + H+ (R01481, EC 1.1.1.2). Catalysed by alcohol dehydrogenase (NADP+): 113666755, 113678337.
(5) L-Gulonate <=> 3-Dehydro-L-gulonate. L-Gulonate + NAD+ <=> 3-Dehydro-L-gulonate + NADH + H+ (R02640, EC 1.1.1.45). Catalysed by L-gulonate 3-dehydrogenase: 113664513.
(6) 3-Dehydro-L-gulonate <=> L-Xylulose. Reaction R01905. No gene is listed for this step.
(7) L-Xylulose <=> Xylitol. Xylitol + NADP+ <=> L-Xylulose + NADPH + H+ (R01904, EC 1.1.1.10). Catalysed by L-xylulose reductase: 113667671.
(8) Xylitol <=> D-Xylulose. Xylitol + NAD+ <=> D-Xylulose + NADH + H+ (R01896, EC 1.1.1.14). Catalysed by L-iditol 2-dehydrogenase: 113668650.
(9) D-Xylulose <=> D-Xylulose 5-phosphate. ATP + D-Xylulose <=> ADP + D-Xylulose 5-phosphate (R01639, EC 2.7.1.17). Catalysed by xylulokinase: 113673965.

## Reaction sequence 14 (genes listed for only part of it)
(1) Heparan sulfate <=> (GlcA)2 (GlcN)1 (GlcNAc)1 (LIdoA)1 (S)4. Heparan sulfate + H2O <=> Heparan sulfate + G13034 (R07811, EC 3.2.1.166). Catalysed by heparanase: 113670022, 113683983.
(2) (GlcA)2 (GlcN)1 (GlcNAc)1 (LIdoA)1 (S)4 <=> (GlcA)2 (GlcN)1 (GlcNAc)1 (LIdoA)1 (S)3. G13034 + H2O <=> G13035 + Sulfate (R07812, EC 3.1.6.13). Catalysed by iduronate 2-sulfatase: 113686490, 113686493.
(3) (GlcA)2 (GlcN)1 (GlcNAc)1 (LIdoA)1 (S)3 <=> (GlcA)2 (GlcN)1 (GlcNAc)1 (S)3. G13035 + H2O <=> G13036 + L-Iduronic acid (R07813, EC 3.2.1.76). Catalysed by L-iduronidase: 113679881.
(4) (GlcA)2 (GlcN)1 (GlcNAc)1 (S)3 <=> (GlcA)2 (GlcN)1 (GlcNAc)1 (S)2. G13036 + H2O <=> G13037 + Sulfate (R07814, EC 3.10.1.1). Catalysed by N-sulfoglucosamine sulfohydrolase: 113674502, 113677127.
(5) (GlcA)2 (GlcN)1 (GlcNAc)1 (S)2 <=> (GlcA)2 (GlcNAc)2 (S)2. Acetyl-CoA + G13037 <=> CoA + G13038 (R07815, EC 2.3.1.78). Catalysed by heparan-alpha-glucosaminide N-acetyltransferase: 113676139, 113676144.
(6) (GlcA)2 (GlcNAc)2 (S)2 <=> (GlcA)2 (GlcNAc)1 (S)2. G13038 + H2O <=> G13039 + N-Acetyl-D-glucosamine (R07816, EC 3.2.1.50). Catalysed by alpha-N-acetylglucosaminidase: 113665955.
(7) (GlcA)2 (GlcNAc)1 (S)2 <=> (GlcA)2 (GlcNAc)1 (S)1. Reaction R07817. No gene is listed for this step.
(8) (GlcA)2 (GlcNAc)1 (S)1 <=> (GlcA)1 (GlcNAc)1 (S)1. G13040 + H2O <=> G09660 + D-Glucuronate (R07818, EC 3.2.1.31). Catalysed by beta-glucuronidase: 113665527, 113686499, 113686500.
(9) (GlcA)1 (GlcNAc)1 (S)1 <=> (GlcA)1 (GlcNAc)1. G09660 + H2O <=> G02632 + Sulfate (R07819, EC 3.1.6.14). Catalysed by N-acetylglucosamine-6-sulfatase: 113678136.

## Reaction sequence 15
(1) (6Z,9Z,12Z,15Z,18Z,21Z)-Tetracosahexaenoyl-CoA => (2E,6Z,9Z,12Z,15Z,18Z,21Z)-Tetracosaheptaenoyl-CoA. (6Z,9Z,12Z,15Z,18Z,21Z)-Tetracosahexaenoyl-CoA + Oxygen <=> (2E,6Z,9Z,12Z,15Z,18Z,21Z)-Tetracosaheptaenoyl-CoA + Hydrogen peroxide (R07934, EC 1.3.3.6). Catalysed by acyl-CoA oxidase: 113673079, 113676114, 113682342, 113682820, 113684416.
(2) (2E,6Z,9Z,12Z,15Z,18Z,21Z)-Tetracosaheptaenoyl-CoA => (3R,6Z,9Z,12Z,15Z,18Z,21Z)-3-Hydroxytetracosahexaenoyl-CoA. (3R,6Z,9Z,12Z,15Z,18Z,21Z)-3-Hydroxytetracosahexaenoyl-CoA <=> (2E,6Z,9Z,12Z,15Z,18Z,21Z)-Tetracosaheptaenoyl-CoA + H2O (R07935, EC 4.2.1.119). Catalysed by (3R)-3-hydroxyacyl-CoA dehydrogenase / 3a,7a,12a-trihydroxy-5b-cholest-24-enoyl-CoA hydratase / enoyl-CoA hydratase 2: 113684402.
(3) (3R,6Z,9Z,12Z,15Z,18Z,21Z)-3-Hydroxytetracosahexaenoyl-CoA => (6Z,9Z,12Z,15Z,18Z,21Z)-3-Oxotetracosahexaenoyl-CoA. (3R,6Z,9Z,12Z,15Z,18Z,21Z)-3-Hydroxytetracosahexaenoyl-CoA + NAD+ <=> (6Z,9Z,12Z,15Z,18Z,21Z)-3-Oxotetracosahexaenoyl-CoA + NADH + H+ (R07936, EC 1.1.1.-). Catalysed by (3R)-3-hydroxyacyl-CoA dehydrogenase / 3a,7a,12a-trihydroxy-5b-cholest-24-enoyl-CoA hydratase / enoyl-CoA hydratase 2: 113684402.
(4) (6Z,9Z,12Z,15Z,18Z,21Z)-3-Oxotetracosahexaenoyl-CoA => (4Z,7Z,10Z,13Z,16Z,19Z)-Docosahexaenoyl-CoA. (4Z,7Z,10Z,13Z,16Z,19Z)-Docosahexaenoyl-CoA + Acetyl-CoA <=> CoA + (6Z,9Z,12Z,15Z,18Z,21Z)-3-Oxotetracosahexaenoyl-CoA (R07937, EC 2.3.1.176). Catalysed by sterol carrier protein 2: 113669310, 113669526.
(5) New starting compound: (6Z,9Z,12Z,15Z,18Z)-Tetracosapentaenoyl-CoA => (2E,6Z,9Z,12Z,15Z,18Z)-Tetracosahexaenoyl-CoA. (6Z,9Z,12Z,15Z,18Z)-Tetracosapentaenoyl-CoA + Oxygen <=> (2E,6Z,9Z,12Z,15Z,18Z)-Tetracosahexaenoyl-CoA + Hydrogen peroxide (R07950, EC 1.3.3.6). Catalysed by acyl-CoA oxidase: 113673079, 113676114, 113682342, 113682820, 113684416.
(6) (2E,6Z,9Z,12Z,15Z,18Z)-Tetracosahexaenoyl-CoA => (3R,6Z,9Z,12Z,15Z,18Z)-3-Hydroxytetracosapentaenoyl-CoA. (3R,6Z,9Z,12Z,15Z,18Z)-3-Hydroxytetracosapentaenoyl-CoA <=> (2E,6Z,9Z,12Z,15Z,18Z)-Tetracosahexaenoyl-CoA + H2O (R07951, EC 4.2.1.119). Catalysed by (3R)-3-hydroxyacyl-CoA dehydrogenase / 3a,7a,12a-trihydroxy-5b-cholest-24-enoyl-CoA hydratase / enoyl-CoA hydratase 2: 113684402.
(7) (3R,6Z,9Z,12Z,15Z,18Z)-3-Hydroxytetracosapentaenoyl-CoA => (6Z,9Z,12Z,15Z,18Z)-3-Oxotetracosapentaenoyl-CoA. (3R,6Z,9Z,12Z,15Z,18Z)-3-Hydroxytetracosapentaenoyl-CoA + NAD+ <=> (6Z,9Z,12Z,15Z,18Z)-3-Oxotetracosapentaenoyl-CoA + NADH + H+ (R07952, EC 1.1.1.-). Catalysed by (3R)-3-hydroxyacyl-CoA dehydrogenase / 3a,7a,12a-trihydroxy-5b-cholest-24-enoyl-CoA hydratase / enoyl-CoA hydratase 2: 113684402.
(8) (6Z,9Z,12Z,15Z,18Z)-3-Oxotetracosapentaenoyl-CoA => (4Z,7Z,10Z,13Z,16Z)-Docosapentaenoyl-CoA. (4Z,7Z,10Z,13Z,16Z)-Docosapentaenoyl-CoA + Acetyl-CoA <=> CoA + (6Z,9Z,12Z,15Z,18Z)-3-Oxotetracosapentaenoyl-CoA (R07953, EC 2.3.1.176). Catalysed by sterol carrier protein 2: 113669310, 113669526.

## Reaction sequence 16
(1) Glycine <=> 5-Aminolevulinate. Succinyl-CoA + Glycine <=> 5-Aminolevulinate + CoA + CO2 (R00830, EC 2.3.1.37). Catalysed by 5-aminolevulinate synthase: 113686641.
(2) 5-Aminolevulinate <=> Porphobilinogen. 2 5-Aminolevulinate <=> Porphobilinogen + 2 H2O (R00036, EC 4.2.1.24). Catalysed by porphobilinogen synthase: 113673771.
(3) Porphobilinogen <=> Hydroxymethylbilane. 4 Porphobilinogen + H2O <=> Hydroxymethylbilane + 4 Ammonia (R00084, EC 2.5.1.61). Catalysed by hydroxymethylbilane synthase: 113668796.
(4) Hydroxymethylbilane <=> Uroporphyrinogen III. Hydroxymethylbilane <=> Uroporphyrinogen III + H2O (R03165, EC 4.2.1.75). Catalysed by uroporphyrinogen-III synthase: 113670047.
(5) Uroporphyrinogen III <=> Coproporphyrinogen III. Uroporphyrinogen III <=> Coproporphyrinogen III + 4 CO2 (R03197, EC 4.1.1.37). Catalysed by uroporphyrinogen decarboxylase: 113676865.
(6) Coproporphyrinogen III <=> Protoporphyrinogen IX. Coproporphyrinogen III + Oxygen <=> Protoporphyrinogen IX + 2 CO2 + 2 H2O (R03220, EC 1.3.3.3). Catalysed by coproporphyrinogen III oxidase: 113677187.
(7) Protoporphyrinogen IX <=> Protoporphyrin. Protoporphyrinogen IX + 3 Oxygen <=> Protoporphyrin + 3 Hydrogen peroxide (R03222, EC 1.3.3.4). Catalysed by protoporphyrinogen/coproporphyrinogen III oxidase: 113685095.
(8) Protoporphyrin <=> Heme. Protoporphyrin + Fe2+ <=> Heme + 2 H+ (R00310, EC 4.98.1.1). Catalysed by protoporphyrin/coproporphyrin ferrochelatase: 113668110.

## Reaction sequence 17
(1) L-Tryptophan <=> L-Formylkynurenine. L-Tryptophan + Oxygen <=> L-Formylkynurenine (R00678, EC 1.13.11.11, 1.13.11.52). Catalysed by tryptophan 2,3-dioxygenase: 113666196; indoleamine 2,3-dioxygenase: 113684337.
(2) L-Formylkynurenine <=> L-Kynurenine. L-Formylkynurenine + H2O <=> Formate + L-Kynurenine (R01959, EC 3.5.1.9). Catalysed by arylformamidase: 113670920.
(3) L-Kynurenine <=> 3-Hydroxy-L-kynurenine. L-Kynurenine + Oxygen + NADPH + H+ <=> 3-Hydroxy-L-kynurenine + NADP+ + H2O (R01960, EC 1.14.13.9). Catalysed by kynurenine 3-monooxygenase: 113664825.
(4) 3-Hydroxy-L-kynurenine <=> 3-Hydroxyanthranilate. 3-Hydroxy-L-kynurenine + H2O <=> 3-Hydroxyanthranilate + L-Alanine (R02668, EC 3.7.1.3). Catalysed by kynureninase: 113667932.
(5) 3-Hydroxyanthranilate <=> 2-Amino-3-carboxymuconate semialdehyde. 3-Hydroxyanthranilate + Oxygen <=> 2-Amino-3-carboxymuconate semialdehyde (R02665, EC 1.13.11.6). Catalysed by 3-hydroxyanthranilate 3,4-dioxygenase: 113677840.
(6) 2-Amino-3-carboxymuconate semialdehyde <=> Quinolinate. Quinolinate + H2O <=> 2-Amino-3-carboxymuconate semialdehyde (R04293). Non-enzymatic.
(7) Quinolinate <=> Nicotinate D-ribonucleotide. Nicotinate D-ribonucleotide + Diphosphate + CO2 <=> Quinolinate + 5-Phospho-alpha-D-ribose 1-diphosphate (R03348, EC 2.4.2.19). Catalysed by nicotinate-nucleotide pyrophosphorylase (carboxylating): 113670188.
(8) Nicotinate D-ribonucleotide <=> Deamino-NAD+. ATP + Nicotinate D-ribonucleotide <=> Diphosphate + Deamino-NAD+ (R03005, EC 2.7.7.1, 2.7.7.18). Catalysed by nicotinamide mononucleotide adenylyltransferase: 113685178.
(9) Deamino-NAD+ <=> NAD+. ATP + Deamino-NAD+ + L-Glutamine + H2O <=> AMP + Diphosphate + NAD+ + L-Glutamate (R00257, EC 6.3.5.1). Catalysed by NAD+ synthase (glutamine-hydrolysing): 113677992.

## Reaction sequence 18 (genes listed for only part of it)
(1) 4-Hydroxybenzoate + all-trans-Polyprenyl diphosphate <=> 4-Hydroxy-3-polyprenylbenzoate. all-trans-Polyprenyl diphosphate + 4-Hydroxybenzoate <=> 4-Hydroxy-3-polyprenylbenzoate + Diphosphate (R05000, EC 2.5.1.39). Catalysed by 4-hydroxybenzoate polyprenyltransferase: 113678103.
(2) 4-Hydroxy-3-polyprenylbenzoate <=> 3,4-Dihydroxy-5-polyprenylbenzoate. 4-Hydroxy-3-polyprenylbenzoate + 2 Reduced [2Fe-2S] ferredoxin + Oxygen + 2 H+ <=> 3,4-Dihydroxy-5-polyprenylbenzoate + 2 Oxidized [2Fe-2S] ferredoxin + H2O (R08770, EC 1.14.15.45). Catalysed by 4-hydroxy-3-polyprenylbenzoate 5-hydroxylase / 2-methoxy-6-polyprenylphenol 4-hydroxylase: 113678605.
(3) 3,4-Dihydroxy-5-polyprenylbenzoate <=> 3-Methoxy-4-hydroxy-5-polyprenylbenzoate. 3,4-Dihydroxy-5-polyprenylbenzoate + S-Adenosyl-L-methionine <=> 3-Methoxy-4-hydroxy-5-polyprenylbenzoate + S-Adenosyl-L-homocysteine (R08771, EC 2.1.1.114). Catalysed by polyprenyldihydroxybenzoate methyltransferase / 3-demethylubiquinol 3-O-methyltransferase: 113666715.
(4) 3-Methoxy-4-hydroxy-5-polyprenylbenzoate <=> 2-Polyprenyl-6-methoxyphenol. 3-Methoxy-4-hydroxy-5-polyprenylbenzoate <=> 2-Polyprenyl-6-methoxyphenol + CO2 (R08772, EC 4.1.1.130). Catalysed by 4-hydroxy-3-methoxy-5-polyprenylbenzoate decarboxylase: 113676971.
(5) 2-Polyprenyl-6-methoxyphenol <=> 2-Methoxy-6-all-trans-polyprenyl-1,4-benzoquinol. 2-Polyprenyl-6-methoxyphenol + 2 Reduced [2Fe-2S] ferredoxin + Oxygen + 2 H+ <=> 2-Methoxy-6-all-trans-polyprenyl-1,4-benzoquinol + 2 Oxidized [2Fe-2S] ferredoxin + H2O (R13426, EC 1.14.15.46). Catalysed by 4-hydroxy-3-polyprenylbenzoate 5-hydroxylase / 2-methoxy-6-polyprenylphenol 4-hydroxylase: 113678605.
(6) 2-Methoxy-6-all-trans-polyprenyl-1,4-benzoquinol <=> 5-Methoxy-2-methyl-3-(all-trans-polyprenyl)benzene-1,4-diol. S-Adenosyl-L-methionine + 2-Methoxy-6-all-trans-polyprenyl-1,4-benzoquinol <=> S-Adenosyl-L-homocysteine + 5-Methoxy-2-methyl-3-(all-trans-polyprenyl)benzene-1,4-diol (R09737, EC 2.1.1.201). Catalysed by 2-methoxy-6-polyprenyl-1,4-benzoquinol methylase: 113665161.
(7) 5-Methoxy-2-methyl-3-(all-trans-polyprenyl)benzene-1,4-diol => 2-Polyprenyl-3-methyl-6-methoxy-1,4-benzoquinone. Reaction R13456. No gene is listed for this step.
(8) 2-Polyprenyl-3-methyl-6-methoxy-1,4-benzoquinone <=> 2-Polyprenyl-3-methyl-5-hydroxy-6-methoxy-1,4-benzoquinone. 2-Polyprenyl-3-methyl-6-methoxy-1,4-benzoquinone + NADH + Oxygen <=> 2-Polyprenyl-3-methyl-5-hydroxy-6-methoxy-1,4-benzoquinone + NAD+ + H2O (R13408, EC 1.14.13.253). Catalysed by 3-demethoxyubiquinone 3-hydroxylase (NADH): 113683870.
(9) 2-Polyprenyl-3-methyl-5-hydroxy-6-methoxy-1,4-benzoquinone <=> Ubiquinone. 2-Polyprenyl-3-methyl-5-hydroxy-6-methoxy-1,4-benzoquinone + S-Adenosyl-L-methionine <=> Ubiquinone + S-Adenosyl-L-homocysteine (R08781, EC 2.1.1.64). Catalysed by polyprenyldihydroxybenzoate methyltransferase / 3-demethylubiquinol 3-O-methyltransferase: 113666715.

## Reaction sequence 19
(1) D-Glucose 1-phosphate <=> UDP-glucose. UTP + D-Glucose 1-phosphate <=> Diphosphate + UDP-glucose (R00289, EC 2.7.7.9). Catalysed by UTP--glucose-1-phosphate uridylyltransferase: 113681419.
(2) UDP-glucose <=> UDP-glucuronate. Reaction R00286 (113680517), as in step 1 of reaction sequence 13.
(3) UDP-glucuronate <=> beta-D-Glucuronoside. Reaction R01383 (113666766, 113670667, 113671419, 113672610, 113675379, 113676365, 113679949, 113680799), as in step 2 of reaction sequence 13.
(4) beta-D-Glucuronoside <=> D-Glucuronate. Reaction R01478 (113665527, 113686499, 113686500), as in step 3 of reaction sequence 13.
(5) D-Glucuronate <=> L-Gulonate. Reaction R01481 (113666755, 113678337), as in step 4 of reaction sequence 13.
(6) L-Gulonate <=> L-Gulono-1,4-lactone. L-Gulono-1,4-lactone + H2O <=> L-Gulonate (R02933, EC 3.1.1.17). Catalysed by gluconolactonase: 113665782.
(7) L-Gulono-1,4-lactone => Ascorbate. L-Gulono-1,4-lactone + Oxygen <=> L-xylo-Hexulonolactone + Hydrogen peroxide (R03184, EC 1.1.3.8). Catalysed by L-gulonolactone oxidase: 113666867, 113684795. Then: Ascorbate <=> L-xylo-Hexulonolactone (R00647). Non-enzymatic. Alternatively: L-Gulono-1,4-lactone + Oxygen <=> Ascorbate + Hydrogen peroxide (R10053, EC 1.1.3.8). Catalysed by L-gulonolactone oxidase: 113666867, 113684795.

## Reaction sequence 20
(1) L-Tryptophan <=> L-Formylkynurenine. Reaction R00678 (113666196, 113684337), as in step 1 of reaction sequence 17.
(2) L-Formylkynurenine <=> L-Kynurenine. Reaction R01959 (113670920), as in step 2 of reaction sequence 17.
(3) L-Kynurenine <=> 3-Hydroxy-L-kynurenine. Reaction R01960 (113664825), as in step 3 of reaction sequence 17.
(4) 3-Hydroxy-L-kynurenine <=> 3-Hydroxyanthranilate. Reaction R02668 (113667932), as in step 4 of reaction sequence 17.
(5) 3-Hydroxyanthranilate <=> 2-Amino-3-carboxymuconate semialdehyde. Reaction R02665 (113677840), as in step 5 of reaction sequence 17.
(6) 2-Amino-3-carboxymuconate semialdehyde <=> 2-Aminomuconate semialdehyde. 2-Amino-3-carboxymuconate semialdehyde <=> 2-Aminomuconate semialdehyde + CO2 (R04323, EC 4.1.1.45). Catalysed by aminocarboxymuconate-semialdehyde decarboxylase: 113668370.
(7) 2-Aminomuconate semialdehyde <=> 2-Aminomuconate. 2-Aminomuconate semialdehyde + NAD+ + H2O <=> 2-Aminomuconate + H+ + NADH (R03889, EC 1.2.1.32). Catalysed by aminomuconate-semialdehyde dehydrogenase: 113674543.

## Reaction sequence 21
(1) Acetyl-CoA <=> Acetoacetyl-CoA. Reaction R00238 (113671983, 113678796, 113683043, 113681545), as in step 28 of reaction sequence 2.
(2) Acetoacetyl-CoA + Acetyl-CoA <=> (S)-3-Hydroxy-3-methylglutaryl-CoA. (S)-3-Hydroxy-3-methylglutaryl-CoA + CoA <=> Acetyl-CoA + H2O + Acetoacetyl-CoA (R01978, EC 2.3.3.10). Catalysed by hydroxymethylglutaryl-CoA synthase: 113668931.
(3) (S)-3-Hydroxy-3-methylglutaryl-CoA <=> (R)-Mevalonate. (R)-Mevalonate + CoA + 2 NADP+ <=> (S)-3-Hydroxy-3-methylglutaryl-CoA + 2 NADPH + 2 H+ (R02082, EC 1.1.1.34). Catalysed by hydroxymethylglutaryl-CoA reductase (NADPH): 113672697.
(4) (R)-Mevalonate <=> (R)-5-Phosphomevalonate. ATP + (R)-Mevalonate <=> ADP + (R)-5-Phosphomevalonate (R02245, EC 2.7.1.36). Catalysed by mevalonate kinase: 113684393.
(5) (R)-5-Phosphomevalonate <=> (R)-5-Diphosphomevalonate. ATP + (R)-5-Phosphomevalonate <=> ADP + (R)-5-Diphosphomevalonate (R03245, EC 2.7.4.2). Catalysed by phosphomevalonate kinase: 113667170.
(6) (R)-5-Diphosphomevalonate <=> Isopentenyl diphosphate. ATP + (R)-5-Diphosphomevalonate <=> ADP + Orthophosphate + Isopentenyl diphosphate + CO2 (R01121, EC 4.1.1.33). Catalysed by diphosphomevalonate decarboxylase: 113667514.
(7) Isopentenyl diphosphate <=> Dimethylallyl diphosphate (R01123, EC 5.3.3.2). Catalysed by isopentenyl-diphosphate Delta-isomerase: 113674976.

## Reaction sequence 22
(1) Uracil <=> 5,6-Dihydrouracil. 5,6-Dihydrouracil + NADP+ <=> Uracil + NADPH + H+ (R00978, EC 1.3.1.2). Catalysed by dihydropyrimidine dehydrogenase (NADP+): 113664131.
(2) 5,6-Dihydrouracil <=> 3-Ureidopropionate. 5,6-Dihydrouracil + H2O <=> 3-Ureidopropionate (R02269, EC 3.5.2.2). Catalysed by dihydropyrimidinase: 113666912.
(3) 3-Ureidopropionate <=> beta-Alanine. 3-Ureidopropionate + H2O <=> beta-Alanine + CO2 + Ammonia (R00905, EC 3.5.1.6). Catalysed by beta-ureidopropionase: 113681003.
(4) New starting compound: Thymine <=> (R)-5,6-Dihydrothymine. (R)-5,6-Dihydrothymine + NADP+ <=> Thymine + NADPH + H+ (R01415, EC 1.3.1.2). Catalysed by dihydropyrimidine dehydrogenase (NADP+): 113664131.
(5) (R)-5,6-Dihydrothymine <=> (R)-3-Ureidoisobutyrate. (R)-5,6-Dihydrothymine + H2O <=> (R)-3-Ureidoisobutyrate (R03055, EC 3.5.2.2). Catalysed by dihydropyrimidinase: 113666912.
(6) (R)-3-Ureidoisobutyrate <=> (R)-3-Amino-2-methylpropanoate. (R)-3-Ureidoisobutyrate + H2O <=> (R)-3-Amino-2-methylpropanoate + CO2 + Ammonia (R04666, EC 3.5.1.6). Catalysed by beta-ureidopropionase: 113681003.

## Reaction sequence 23
(1) GTP <=> Formamidopyrimidine nucleoside triphosphate. GTP + H2O <=> Formamidopyrimidine nucleoside triphosphate (R00428, EC 3.5.4.16). Catalysed by GTP cyclohydrolase IA: 113677500.
(2) Formamidopyrimidine nucleoside triphosphate <=> 2,5-Diaminopyrimidine nucleoside triphosphate. Formamidopyrimidine nucleoside triphosphate + H2O <=> 2,5-Diaminopyrimidine nucleoside triphosphate + Formate (R05046, EC 3.5.4.16). Catalysed by GTP cyclohydrolase IA: 113677500.
(3) 2,5-Diaminopyrimidine nucleoside triphosphate <=> 2,5-Diamino-6-(5'-triphosphoryl-3',4'-trihydroxy-2'-oxopentyl)-amino-4-oxopyrimidine (R05048, EC 3.5.4.16). Catalysed by GTP cyclohydrolase IA: 113677500.
(4) 2,5-Diamino-6-(5'-triphosphoryl-3',4'-trihydroxy-2'-oxopentyl)-amino-4-oxopyrimidine <=> 7,8-Dihydroneopterin 3'-triphosphate. 7,8-Dihydroneopterin 3'-triphosphate + H2O <=> 2,5-Diamino-6-(5'-triphosphoryl-3',4'-trihydroxy-2'-oxopentyl)-amino-4-oxopyrimidine (R04639, EC 3.5.4.16). Catalysed by GTP cyclohydrolase IA: 113677500.
(5) 7,8-Dihydroneopterin 3'-triphosphate <=> 6-Pyruvoyltetrahydropterin. 7,8-Dihydroneopterin 3'-triphosphate <=> 6-Pyruvoyltetrahydropterin + Triphosphate (R04286, EC 4.2.3.12). Catalysed by 6-pyruvoyltetrahydropterin/6-carboxytetrahydropterin synthase: 113686360.
(6) 6-Pyruvoyltetrahydropterin <=> Tetrahydrobiopterin. Tetrahydrobiopterin + 2 NADP+ <=> 6-Pyruvoyltetrahydropterin + 2 NADPH + 2 H+ (R08208, EC 1.1.1.153). Catalysed by sepiapterin reductase: 113672801.

## Reaction sequence 24
(1) UDP <=> dUDP. Reaction R02018 (113682522, 113685382, 113686071), as in step 7 of reaction sequence 11.
(2) dUDP <=> dUTP. Reaction R02331 (113664981, 113668793, 113685211, 113665693), as in step 8 of reaction sequence 11.
(3) dUTP <=> dUMP. dUTP + H2O <=> dUMP + Diphosphate (R02100, EC 3.6.1.23). Catalysed by dUTP diphosphatase: 113670926.
(4) dUMP <=> dTMP. dUMP + 5,10-Methylenetetrahydrofolate <=> Dihydrofolate + dTMP (R02101, EC 2.1.1.45). Catalysed by thymidylate synthase: 113670383.
(5) dTMP <=> dTDP. ATP + dTMP <=> ADP + dTDP (R02094, EC 2.7.4.9). Catalysed by dTMP kinase: 113676296.
(6) dTDP <=> dTTP. ATP + dTDP <=> ADP + dTTP (R02093, EC 2.7.4.6). Catalysed by nucleoside-diphosphate kinase: 113664981, 113668793, 113685211; adenylate/nucleoside-diphosphate kinase: 113665693.

## Reaction sequence 25
(1) Ammonia <=> Carbamoyl phosphate. 2 ATP + Ammonia + CO2 + H2O <=> 2 ADP + Orthophosphate + Carbamoyl phosphate (R00149, EC 6.3.4.16). Catalysed by carbamoyl-phosphate synthase (ammonia): 113673921.

The pathway described above: Metabolic pathways - Pocillopora damicornis (lace coral)
KEGG pathway pdam01100
